Glyoxylate and dicarboxylate metabolism in an organism or community that the file does not name
Subsystem of Recon 2.2 (macsbio/efmviz), a genome-scale metabolic model of an organism or community that the file does not name. It holds 16 reactions and 30 genes.

1. glyoxylate oxidase, EC 1.2.3.5
   glyoxylate => oxalate(2-)  (cytoplasm)
   Genes: HGNC:19708 or HGNC:21481 or HGNC:28335 or HGNC:30866 or (HGNC:6535 and HGNC:6541) or HGNC:6535 or HGNC:6541 or HGNC:6544

2. Glycolate dehydrogenase (NADP), EC 1.1.1.79
   glyoxylate => glycolate  (cytoplasm)
   Genes: HGNC:4570

3. Glycolate dehydrogenase (NADP), mitochondrial, EC 1.1.1.79
   glyoxylate => glycolate  (mitochondrion)

4. Glycolate oxidase, peroxisome, EC 1.1.3.15
   glycolate => glyoxylate  (peroxisome)
   Genes: HGNC:4809 or HGNC:4810
   Note: NOTES: tv NCD

5. glyoxylate oxidase, peroxisomal, EC 1.1.3.15
   glyoxylate => oxalate(2-)  (peroxisome)
   Genes: HGNC:4809 or HGNC:4810

6. hydroxypyruvate decarboxylase, EC 4.1.1.40
   3-hydroxypyruvate => glycolaldehyde  (cytoplasm)

7. Glycolaldehyde dehydrogenase, EC 1.2.1.21
   glycolaldehyde => glycolate  (cytoplasm)
   Genes: HGNC:15472 or HGNC:402 or HGNC:403 or HGNC:405 or HGNC:409 or HGNC:410 or HGNC:411 or HGNC:412 or HGNC:877

8. D-Fructose 1-phosphate D-glyceraldehyde-3-phosphate-lyase, EC 4.1.2.13
   glycerone phosphate(2-) + glycolaldehyde => D-ribulose 1-phosphate  (cytoplasm)
   Genes: HGNC:414 or HGNC:417 or HGNC:418

9. D-Fructose 1-phosphate D-glyceraldehyde-3-phosphate-lyase, EC 4.1.2.13
   D-ribulose 1-phosphate => glycerone phosphate(2-) + glycolaldehyde  (cytoplasm)
   Genes: HGNC:414 or HGNC:417 or HGNC:418

10. hydroxypyruvate decarboxylase, mitochondria, EC 4.1.1.40
   3-hydroxypyruvate => glycolaldehyde  (mitochondrion)

11. Glycolaldehyde dehydrogenase, mitochondrial, EC 1.2.1.3
   glycolaldehyde => glycolate  (mitochondrion)
   Genes: HGNC:404 or HGNC:406 or HGNC:407 or HGNC:408 or HGNC:7179 or HGNC:9722

12. hydroxypyruvate reductase (NADH), EC 1.1.1.27
   3-hydroxypyruvate => glycerate  (cytoplasm)
   Genes: HGNC:19708 or HGNC:21481 or HGNC:28335 or (HGNC:6535 and HGNC:6541) or HGNC:6535 or HGNC:6541 or HGNC:6544

13. Hydroxypyruvate reductase (NADPH), EC 1.1.1.79
   3-hydroxypyruvate => D-glycerate  (cytoplasm)
   Genes: HGNC:4570

14. glycerate kinase, EC 2.7.1.31
   D-glycerate => 2-phosphonato-D-glycerate(3-)  (cytoplasm)

15. ketohexokinase (D-xylulose), EC 2.7.1.3
   D-xylulose => D-ribulose 1-phosphate  (cytoplasm)
   Genes: HGNC:6315

16. Phosphoglycolate phosphatase, EC 3.1.3.18
   2-phosphonatoglycolate(3-) => glycolate  (cytoplasm)
   Genes: HGNC:8909